One subsystem of AGORA2 Escherichia coli O104 H4 str GOS1, a genome-scale metabolic model of Escherichia coli O104 H4 str GOS1, version 2.01: 13 reactions and 7 genes.

reaction | equation | compartment | EC | gene rule | PMID
N-Acetyl-D-galactosaminyl-(N-acetylneuraminyl)-D-galactosyl-D-glucosylceramide Hydrolase | N-Acetyl-D-galactosaminyl-1,4-beta-N-acetylneuraminyl-2,3-alpha-D- galactosyl-1,4-beta-D-glucosylceramide + Water <=> N-acetylneuraminate + GA2 | cytosol | - | WP_000871517.1 | -
(N-Acetylneuraminyl)-D-galactosyl-D-glucosylceramide hydrolase | beta-D-Galactosyl-1,4-beta-D-glucosylceramide + N-acetylneuraminate <=> alpha-N-acetylneuraminosyl-(2->3)-beta-D-galactosyl-(1->4)-beta-D-glucosylceramide(1-) + Water | cytosol | - | WP_000871517.1 | -
beta-D-Galactosyl-1,4-beta-D-glucosylceramide galactohydrolase | beta-D-Galactosyl-1,4-beta-D-glucosylceramide + Water <=> D-Galactose + D-glucosyl-N-acylsphingosine | cytosol | - | IQ3_RS0118560 | -
beta-D-Galactosyl-1,4-beta-D-glucosylceramide galactohydrolase | beta-D-Galactosyl-1,4-beta-D-glucosylceramide + Water <=> beta D-Galactose + D-glucosyl-N-acylsphingosine | cytosol | - | IQ3_RS0118560 | -
Phosphatidate Phosphatase | ceramide 1-phosphate(2-) + Water => N-acylsphingosine + hydrogenphosphate | cytosol | 3.1.3.4 | WP_001299673.1 | -
Sphingomyelin Synthase (Homo Sapiens) | N-acylsphingosine + Phosphatidylcholine => diglyceride + sphingomyelin betaine | cytosol | - | WP_000461657.1 | -
Sphingomyelin Phosphodiesterase | Water + sphingomyelin betaine => choline phosphate(1-) + N-acylsphingosine + proton | cytosol | 3.1.4.12 | IQ3_RS0122040 | -
S-Adenosyl-L-Methionine:Phosphodimethylethanolamine N-Methyltransferase | Phosphodimethylethanolamine + S-Adenosyl-L-methionine <=> S-Adenosyl-L-homocysteine + choline phosphate(1-) | cytosol | 2.1.1.103 | WP_000139040.1 | -
S-Adenosyl-L-Methionine:Methylethanolamine Phosphate N-Methyltransferase | N-methylethanolaminium phosphate(1-) + S-Adenosyl-L-methionine <=> Phosphodimethylethanolamine + S-Adenosyl-L-homocysteine + 2 proton | cytosol | 2.1.1.103 | WP_000139040.1 | -
Phosphatidate Phosphatase | Water + sphingosine 1-phosphate(1-) => hydrogenphosphate + sphingosine(1+) | cytosol | 3.1.3.4 | WP_001299673.1 | -
Sialidase, Cytosol (Neu2) | N-acetylneuraminosyl-D-galactosyl-N-acetyl-D-galactosaminyl-(N-acetylneuraminosyl)-D-galactosyl-D-glucosylceramide dianion + Water => N-acetylneuraminate + ganglioside GM1 | cytosol | - | WP_000871517.1 | -
Serine C-Palmitoyltransferase | proton + Palmitoyl-CoA (n-C16:0CoA) + L-serine => (2S)-1-hydroxy-3-oxooctadecan-2-aminium + Carbon dioxide + Coenzyme A | cytosol | 2.3.1.50 | WP_000184831.1 | -
3-Sn-Phosphatidate Phosphohydrolase Sphingolipid Metabolism | Water + (2S,3R)-2-azaniumyl-3-hydroxyoctadecyl phosphate => hydrogenphosphate + sphinganine(1+) | cytosol | 3.1.3.4 | WP_001299673.1 | -

Subsystem: Sphingolipid metabolism